One subsystem of Automatically generated from KEGG database (eljungqvist/eciGEL), a genome-scale metabolic model of an organism or community that the file does not name: 4 reactions and 3 genes.

- H2O + L-Glutamine + 5-Phospho-alpha-D-ribose 1-diphosphate + 0.755042 prot_AKU26987.1 → Diphosphate + L-Glutamate + 5-Phosphoribosylamine in the cytosol. 5-phosphoribosylamine:diphosphate phospho-alpha-D-ribosyltransferase (glutamate-amidating) (EC 2.4.2.14), encoded by IB49_11735. Included by getKEGGModelForOrganism (using HMMs)
- GTP + L-Aspartate + IMP + 3.10868 prot_AKU26729.1 → Orthophosphate + GDP + 2 H+ + N6-(1,2-Dicarboxyethyl)-AMP in the cytosol. IMP:L-aspartate ligase (GDP-forming) (EC 6.3.4.4), encoded by IB49_10010. Included by getKEGGModelForOrganism (using HMMs)
- N6-(1,2-Dicarboxyethyl)-AMP + 0.0149453 prot_AKU26982.1 → AMP + Fumarate in the cytosol. N6-(1,2-dicarboxyethyl)AMP AMP-lyase (fumarate-forming) (EC 4.3.2.2), encoded by IB49_11710. Included by getKEGGModelForOrganism (using HMMs)
- AMP + Fumarate + 0.0317543 prot_AKU26982.1 → N6-(1,2-Dicarboxyethyl)-AMP in the cytosol. N6-(1,2-dicarboxyethyl)AMP AMP-lyase (fumarate-forming) (reversible) (EC 4.3.2.2), encoded by IB49_11710. Included by getKEGGModelForOrganism (using HMMs)

Genes: IB49_11735, IB49_11710, IB49_10010

Subsystem: Purine metabolism, Alanine, aspartate and glutamate metabolism